Butanoate metabolism in Treponema denticola ATCC 33520
Subsystem of AGORA2 Treponema denticola ATCC 33520, a genome-scale metabolic model of Treponema denticola ATCC 33520, version 2.01. It holds 8 reactions.

1. 2-hydroxyglutarate dehydrogenase (2HYDOGDH), EC 1.1.99.2
   2-Oxoglutarate + H+ + NADH ⇌ 2-hydroxyglutarate + NAD+  (cytosol)

2. (E)-Glutaconate CoA-transferase (2-hydroxyglutarate) (2HYDOGCOAT), EC 2.8.3.12
   2-hydroxyglutarate + Acetyl-CoA + H+ ⇌ 2-hydroxyglutaryl-CoA + Acetate  (cytosol)

3. 2-hydroxyglutaryl-CoA dehydratase (2HYDOGCOAD)
   2-hydroxyglutaryl-CoA → Glutaconoyl-CoA + H2O  (cytosol)

4. Glutaconyl-CoA decarboxylase, periplasmatic (GLUTACCOADCpp)
   Glutaconoyl-CoA [cytosol] + Sodium [cytosol] → crotonoyl-CoA(4-) [cytosol] + CO2 [cytosol] + Sodium [periplasm]

5. acyl-CoA dehydrogenase (butanoyl-CoA) (ACOAD1), EC 1.3.8.1
   crotonoyl-CoA(4-) + H+ + NADH ⇌ Butanoyl-CoA + NAD+  (cytosol)

6. Butyryl-CoA:acetate CoA-transferase (BTCOAACCOAT), EC 2.8.3.8
   Acetate + Butanoyl-CoA → Acetyl-CoA + Butyrate  (cytosol)

7. (E)-Glutaconate CoA-transferase (glutarate) (GLUTARCOAT), EC 2.8.3.12
   Acetyl-CoA + Glutarate ⇌ Acetate + glutaryl-CoA(5-)  (cytosol)

8. Glutaryl-CoA dehydrogenase (GLUTCOADH), EC 1.3.99.32
   FAD + glutaryl-CoA(5-) + H+ → FADH2 + Glutaconoyl-CoA  (cytosol)